A KEGG organism pathway
Organism: Helicobacter pylori F57 (Prokaryotes > Bacteria > Campylobacterota > Helicobacter)
Derived from the reference map by orthology, which does not show that the pathway is active here.

Reaction sequence 1
(1) GTP => Formamidopyrimidine nucleoside triphosphate. GTP + H2O <=> Formamidopyrimidine nucleoside triphosphate (R00428, EC 3.5.4.16). Catalysed by GTP cyclohydrolase IA: folE (HPF57_0937); GTP cyclohydrolase I: HPF57_0968.
(2) Formamidopyrimidine nucleoside triphosphate => 2,5-Diaminopyrimidine nucleoside triphosphate. Formamidopyrimidine nucleoside triphosphate + H2O <=> 2,5-Diaminopyrimidine nucleoside triphosphate + Formate (R05046, EC 3.5.4.16). Catalysed by GTP cyclohydrolase IA: folE; GTP cyclohydrolase I: HPF57_0968.
(3) 2,5-Diaminopyrimidine nucleoside triphosphate <=> 2,5-Diamino-6-(5'-triphosphoryl-3',4'-trihydroxy-2'-oxopentyl)-amino-4-oxopyrimidine (R05048, EC 3.5.4.16). Catalysed by GTP cyclohydrolase IA: folE; GTP cyclohydrolase I: HPF57_0968.
(4) 2,5-Diamino-6-(5'-triphosphoryl-3',4'-trihydroxy-2'-oxopentyl)-amino-4-oxopyrimidine => 7,8-Dihydroneopterin 3'-triphosphate. 7,8-Dihydroneopterin 3'-triphosphate + H2O <=> 2,5-Diamino-6-(5'-triphosphoryl-3',4'-trihydroxy-2'-oxopentyl)-amino-4-oxopyrimidine (R04639, EC 3.5.4.16). Catalysed by GTP cyclohydrolase IA: folE; GTP cyclohydrolase I: HPF57_0968.
(5) 7,8-Dihydroneopterin 3'-triphosphate => 6-Carboxy-5,6,7,8-tetrahydropterin. 7,8-Dihydroneopterin 3'-triphosphate + H2O <=> 6-Carboxy-5,6,7,8-tetrahydropterin + Acetaldehyde + Triphosphate (R09959, EC 4.1.2.50). Catalysed by 6-pyruvoyltetrahydropterin/6-carboxytetrahydropterin synthase: HPF57_0941.
(6) 6-Carboxy-5,6,7,8-tetrahydropterin => 7-Carboxy-7-carbaguanine. 6-Carboxy-5,6,7,8-tetrahydropterin <=> 7-Carboxy-7-carbaguanine + Ammonia (R10002, EC 4.3.99.3). Catalysed by 7-carboxy-7-deazaguanine synthase: HPF57_0942.
(7) 7-Carboxy-7-carbaguanine => 7-Cyano-7-carbaguanine. 2 ATP + Ammonia + 7-Carboxy-7-carbaguanine <=> 2 AMP + 2 Diphosphate + 7-Cyano-7-carbaguanine (R09978, EC 6.3.4.20). Catalysed by 7-cyano-7-deazaguanine synthase: exsB (HPF57_0663).
(8) 7-Cyano-7-carbaguanine => 7-Aminomethyl-7-carbaguanine. 7-Aminomethyl-7-carbaguanine + 2 NADP+ <=> 7-Cyano-7-carbaguanine + 2 NADPH + 2 H+ (R07605, EC 1.7.1.13). Catalysed by 7-cyano-7-deazaguanine reductase: HPF57_1328.

Reaction sequence 2 (genes listed for only part of it)
(1) GTP => Formamidopyrimidine nucleoside triphosphate. Reaction R00428 (folE, HPF57_0968), as in step 1 of reaction sequence 1.
(2) Formamidopyrimidine nucleoside triphosphate => 2,5-Diaminopyrimidine nucleoside triphosphate. Reaction R05046 (folE, HPF57_0968), as in step 2 of reaction sequence 1.
(3) 2,5-Diaminopyrimidine nucleoside triphosphate => 2,5-Diamino-6-(5'-triphosphoryl-3',4'-trihydroxy-2'-oxopentyl)-amino-4-oxopyrimidine. Reaction R05048 (folE, HPF57_0968), as in step 3 of reaction sequence 1.
(4) 2,5-Diamino-6-(5'-triphosphoryl-3',4'-trihydroxy-2'-oxopentyl)-amino-4-oxopyrimidine => 7,8-Dihydroneopterin 3'-triphosphate. Reaction R04639 (folE, HPF57_0968), as in step 4 of reaction sequence 1.
(5) 7,8-Dihydroneopterin 3'-triphosphate => Dihydroneopterin phosphate. Reaction R04638. No gene is listed for this step.
(6) Dihydroneopterin phosphate => 7,8-Dihydroneopterin. Reaction R04621. No gene is listed for this step.
(7) 7,8-Dihydroneopterin => 6-(Hydroxymethyl)-7,8-dihydropterin. 7,8-Dihydroneopterin <=> Glycolaldehyde + 6-(Hydroxymethyl)-7,8-dihydropterin (R03504, EC 4.1.2.25). Catalysed by 7,8-dihydroneopterin aldolase/epimerase/oxygenase: folB (HPF57_1425).
(8) 6-(Hydroxymethyl)-7,8-dihydropterin => 6-Hydroxymethyl-7,8-dihydropterin diphosphate. ATP + 6-(Hydroxymethyl)-7,8-dihydropterin <=> AMP + 6-Hydroxymethyl-7,8-dihydropterin diphosphate (R03503, EC 2.7.6.3). Catalysed by 2-amino-4-hydroxy-6-hydroxymethyldihydropteridine diphosphokinase: folK (HPF57_0463).
(9) From the product of step 7: 6-(Hydroxymethyl)-7,8-dihydropterin => Dihydropteroate. 6-(Hydroxymethyl)-7,8-dihydropterin + 4-Aminobenzoate <=> Dihydropteroate + H2O (R03066, EC 2.5.1.15). Catalysed by dihydropteroate synthase: folP (HPF57_1191).
(10) From the product of step 8: 6-Hydroxymethyl-7,8-dihydropterin diphosphate => Dihydropteroate. 6-Hydroxymethyl-7,8-dihydropterin diphosphate + 4-Aminobenzoate <=> Diphosphate + Dihydropteroate (R03067, EC 2.5.1.15). Catalysed by dihydropteroate synthase: folP.
(11) Dihydropteroate => Dihydrofolate. ATP + Dihydropteroate + L-Glutamate <=> ADP + Orthophosphate + Dihydrofolate (R02237, EC 6.3.2.12, 6.3.2.17). Catalysed by dihydrofolate synthase / folylpolyglutamate synthase: folC (HPF57_1480).
(12) Dihydrofolate <=> Tetrahydrofolate. Reaction R00936 or R00939. No gene is listed for this step.

Reaction sequence 3 (genes listed for only part of it)
(1) GTP => (8S)-3',8-Cyclo-7,8-dihydroguanosine 5'-triphosphate. GTP + S-Adenosyl-L-methionine + Reduced acceptor <=> (8S)-3',8-Cyclo-7,8-dihydroguanosine 5'-triphosphate + 5'-Deoxyadenosine + L-Methionine + Acceptor (R09394, EC 4.1.99.22). Catalysed by GTP 3',8-cyclase: moaA (HPF57_0790).
(2) (8S)-3',8-Cyclo-7,8-dihydroguanosine 5'-triphosphate => Precursor Z. (8S)-3',8-Cyclo-7,8-dihydroguanosine 5'-triphosphate + H2O <=> Precursor Z + Diphosphate (R11372, EC 4.6.1.17). Catalysed by cyclic pyranopterin monophosphate synthase: moaC (HPF57_0819).
(3) Precursor Z => Molybdopterin. Precursor Z + 2 Thiocarboxy-[sulfur-carrier protein] <=> Molybdopterin + 2 Sulfur-carrier protein (R09395, EC 2.8.1.12). Catalysed by molybdopterin synthase catalytic subunit: moaE (HPF57_0821).
(4) Molybdopterin => Adenylated molybdopterin. ATP + Molybdopterin <=> Diphosphate + Adenylated molybdopterin (R09726, EC 2.7.7.75). Catalysed by molybdopterin adenylyltransferase: mogA (HPF57_0820).
(5) Adenylated molybdopterin => Molybdoenzyme molybdenum cofactor. Reaction R09735. No gene is listed for this step.

Further reactions
- GTP => 2,5-Diamino-6-(5-phospho-D-ribosylamino)pyrimidin-4(3H)-one. GTP + 4 H2O <=> Formate + 2,5-Diamino-6-(5-phospho-D-ribosylamino)pyrimidin-4(3H)-one + 2 Orthophosphate (R00425, EC 3.5.4.25). Catalysed by GTP cyclohydrolase II: ribA (HPF57_0823); 3,4-dihydroxy 2-butanone 4-phosphate synthase / GTP cyclohydrolase II: ribBA (HPF57_0825).
- 7,8-Dihydroneopterin 3'-triphosphate => 6-Pyruvoyltetrahydropterin. 7,8-Dihydroneopterin 3'-triphosphate <=> 6-Pyruvoyltetrahydropterin + Triphosphate (R04286, EC 4.2.3.12). Catalysed by 6-pyruvoyltetrahydropterin/6-carboxytetrahydropterin synthase: HPF57_0941.
- 7,8-Dihydroneopterin => 7,8-Dihydroxanthopterin. 7,8-Dihydroneopterin + Oxygen <=> 7,8-Dihydroxanthopterin + Formate + Glycolaldehyde (R11037, EC 1.13.11.81). Catalysed by 7,8-dihydroneopterin aldolase/epimerase/oxygenase: folB.
- 7,8-Dihydroneopterin <=> 7,8-Dihydromonapterin (R11073, EC 5.1.99.8). Catalysed by 7,8-dihydroneopterin aldolase/epimerase/oxygenase: folB.
- Tetrahydrofolate <=> THF-L-glutamate. ATP + Tetrahydrofolate + L-Glutamate <=> ADP + Orthophosphate + THF-L-glutamate (R00942, EC 6.3.2.17). Catalysed by dihydrofolate synthase / folylpolyglutamate synthase: folC.
- Molybdoenzyme molybdenum cofactor => Guanylyl molybdenum cofactor. Molybdoenzyme molybdenum cofactor + GTP <=> Guanylyl molybdenum cofactor + Diphosphate (R11581, EC 2.7.7.77). Catalysed by molybdenum cofactor guanylyltransferase: mobA (HPF57_0791).
- Chorismate => 4-Amino-4-deoxychorismate. Chorismate + L-Glutamine <=> 4-Amino-4-deoxychorismate + L-Glutamate (R01716, EC 2.6.1.85). Catalysed by para-aminobenzoate synthetase / 4-amino-4-deoxychorismate lyase: pabB (HPF57_0347).
- 4-Amino-4-deoxychorismate => 4-Aminobenzoate. 4-Amino-4-deoxychorismate <=> 4-Aminobenzoate + Pyruvate (R05553, EC 4.1.3.38). Catalysed by para-aminobenzoate synthetase / 4-amino-4-deoxychorismate lyase: pabB.
- THF-polyglutamate <=> THF-polyglutamate. ATP + THF-polyglutamate(n) + L-Glutamate <=> ADP + Orthophosphate + THF-polyglutamate(n+1) (R04241, EC 6.3.2.17). Catalysed by dihydrofolate synthase / folylpolyglutamate synthase: folC.

This pathway is Folate biosynthesis - Helicobacter pylori F57.
KEGG pathway hex00790
Class: Metabolism > Metabolism of cofactors and vitamins

Modules complete in this genome
- PreQ1 biosynthesis, GTP => 7-Aminomethyl-7-deazaguanine (M00988)
